One subsystem of ArabidopsisCoreModel (ankueken/network_reduction_by_balanced_complexes), a genome-scale metabolic model of an organism or community that the file does not name: 4 reactions.
The model file names no subsystems; reactions are grouped by the subsystem or pathway that their identifiers have in BiGG, VMH, KEGG or MetaCyc, so a group may be only a fragment of its pathway.

reaction | equation | compartment | EC | gene rule | PMID
MNXR90624 | GAP + DHAP → FBP | chloroplast | - | - | -
MNXR90624 | FBP → GAP + DHAP | chloroplast | - | - | -
MNXR90624 | GAP + DHAP → FBP | cytosol | - | - | -
MNXR90624 | FBP → GAP + DHAP | cytosol | - | - | -

Subsystem: Mycolic acid pathway